Mus musculus (BaloniLab/iMiceBrain): Folate metabolism
Organism: Mus musculus
59 reactions and 14 genes.

- H2O + 10-Formyltetrahydrofolate-[Glu](7) → L-Glutamate + 10-Formyltetrahydrofolate-[Glu](6) in the extracellular. Gamma-glutamyl hydrolase (10FTHF7GLU), extracellular, encoded by Ggh.
- H2O + 10-Formyltetrahydrofolate-[Glu](6) → L-Glutamate + 10-Formyltetrahydrofolate-[Glu](5) in the extracellular. Gamma-glutamyl hydrolase (10FTHF6GLU), extracellular, encoded by Ggh.
- 4 H2O + 10-Formyltetrahydrofolate-[Glu](5) → 4 L-Glutamate + 10-Formyltetrahydrofolate in the extracellular. Gamma-glutamyl hydrolase (10FTHF5GLU), extracellular, encoded by Ggh.
- 10-Formyltetrahydrofolate-[Glu](7) + H2O → 10-Formyltetrahydrofolate-[Glu](6) + L-Glutamate in the lysosome. Gamma-glutamyl hydrolase (10FTHF7GLU), lysosomal, encoded by Ggh.
- 10-Formyltetrahydrofolate-[Glu](6) + H2O → 10-Formyltetrahydrofolate-[Glu](5) + L-Glutamate in the lysosome. Gamma-glutamyl hydrolase (10FTHF6GLU), lysosomal, encoded by Ggh.
- 10-Formyltetrahydrofolate-[Glu](5) + 4 H2O → 10-Formyltetrahydrofolate + 4 L-Glutamate in the lysosome. Gamma-glutamyl hydrolase (10FTHF5GLU), lysosomal, encoded by Ggh.
- H2O + Heptaglutamyl Folate (Dhf) → L-Glutamate + Hexaglutamyl Folate (Dhf) in the extracellular. Gamma-glutamyl hydrolase (7DHF), extracellular, encoded by Ggh.
- H2O + Hexaglutamyl Folate (Dhf) → L-Glutamate + Pentaglutamyl Folate (Dhf) in the extracellular. Gamma-glutamyl hydrolase (6DHF), extracellular, encoded by Ggh.
- 4 H2O + Pentaglutamyl Folate (Dhf) → 4 L-Glutamate + 7,8-Dihydrofolate in the extracellular. Gamma-glutamyl hydrolase (5DHF), extracellular, encoded by Ggh.
- Heptaglutamyl Folate (Dhf) + H2O → Hexaglutamyl Folate (Dhf) + L-Glutamate in the lysosome. Gamma-glutamyl hydrolase (7DHF), lysosomal, encoded by Ggh.
- Hexaglutamyl Folate (Dhf) + H2O → Pentaglutamyl Folate (Dhf) + L-Glutamate in the lysosome. Gamma-glutamyl hydrolase (6DHF), lysosomal, encoded by Ggh.
- Pentaglutamyl Folate (Dhf) + 4 H2O → 7,8-Dihydrofolate + 4 L-Glutamate in the lysosome. Gamma-glutamyl hydrolase (5DHF), lysosomal, encoded by Ggh.
- H2O + Heptaglutamyl Folate (Thf) → L-Glutamate + Hexaglutamyl Folate (Thf) in the extracellular. Gamma-glutamyl hydrolase (7THF), extracellular, encoded by Ggh.
- H2O + Hexaglutamyl Folate (Thf) → L-Glutamate + Pentaglutamyl Folate (Thf) in the extracellular. Gamma-glutamyl hydrolase (6THF), extracellular, encoded by Ggh.
- 4 H2O + Pentaglutamyl Folate (Thf) → 4 L-Glutamate + 5,6,7,8-Tetrahydrofolate in the extracellular. Gamma-glutamyl hydrolase (5THF), extracellular, encoded by Ggh.
- Heptaglutamyl Folate (Thf) + H2O → Hexaglutamyl Folate (Thf) + L-Glutamate in the lysosome. Gamma-glutamyl hydrolase (7THF), lysosomal, encoded by Ggh.
- Hexaglutamyl Folate (Thf) + H2O → Pentaglutamyl Folate (Thf) + L-Glutamate in the lysosome. Gamma-glutamyl hydrolase (6THF), lysosomal, encoded by Ggh.
- Pentaglutamyl Folate (Thf) + 4 H2O → 4 L-Glutamate + 5,6,7,8-Tetrahydrofolate in the lysosome. Gamma-glutamyl hydrolase (5THF), lysosomal, encoded by Ggh.
- NAD+ + 5,10-Methylenetetrahydrofolate ⇌ NADH + 5,10-Methenyltetrahydrofolate in the mitochondrion. Methylenetetrahydrofolate dehydrogenase (NAD), mitochondrial (EC 1.5.1.15), encoded by Mthfd2.
- H2O + 5,10-Methenyltetrahydrofolate ⇌ 10-Formyltetrahydrofolate + H+ in the mitochondrion. Methenyltetrahydrifikate cyclohydrolase  mitochondrial (EC 1.5.1.15, 3.5.4.9), encoded by Mthfd1l or Mthfd2.
- 10-Formyltetrahydrofolate + 4 L-Glutamate + ATP → 10-Formyltetrahydrofolate-[Glu](5) + H+ + 3 H2O + ADP + Orthophosphate in the mitochondrion. Folylpolyglutamate Synthetase (10Fthf), Mitochondrial, encoded by Fpgs.
- 10-Formyltetrahydrofolate-[Glu](5) + L-Glutamate + ATP → 10-Formyltetrahydrofolate-[Glu](6) + H+ + ADP + Orthophosphate in the mitochondrion. Folylpolyglutamate synthetase (10fthf), mitochondrial, encoded by Fpgs.
- 10-Formyltetrahydrofolate-[Glu](6) + L-Glutamate + ATP → 10-Formyltetrahydrofolate-[Glu](7) + H+ + ADP + Orthophosphate in the mitochondrion. Folylpolyglutamate synthetase (10fthf), mitochondrial, encoded by Fpgs.
- NADP+ + 5,10-Methylenetetrahydrofolate ⇌ NADPH + 5,10-Methenyltetrahydrofolate in the mitochondrion. Methylenetetrahydrofolate dehydrogenase  NADP   mitochondrial (EC 1.5.1.5), encoded by Mthfd1l or Mthfd2 or Mthfd1.
- H2O + 5,10-Methenyltetrahydrofolate → H+ + 5-Formyltetrahydrofolate in the mitochondrion. Tetrahydrofolate aminomethyltransferase  mitochondrial (EC 2.1.2.10), encoded by Amt.
- ATP + 5-Formyltetrahydrofolate → ADP + Orthophosphate + 5,10-Methenyltetrahydrofolate in the mitochondrion. 5 formethyltetrahydrofolate cyclo ligase  mitochondrial (EC 6.3.3.2), encoded by Mthfs or Mthfsl.
- NADPH + Folate → NADP+ + 7,8-Dihydrofolate in the mitochondrion. Dihydrofolate:NADP+ oxidoreductase One carbon pool by folate / Folate biosynthesis EC:1.5.1.3, encoded by Dhfr.
- 4 L-Glutamate + ATP + 7,8-Dihydrofolate → H+ + 3 H2O + ADP + Orthophosphate + Pentaglutamyl Folate (Dhf) in the mitochondrion. Folylpolyglutamate Synthetase (Dhf), Mitochondrial, encoded by Fpgs.
- L-Glutamate + ATP + Pentaglutamyl Folate (Dhf) → H+ + Hexaglutamyl Folate (Dhf) + ADP + Orthophosphate in the mitochondrion. Folylpolyglutamate  synthetase (DHF), mitochondrial, encoded by Fpgs.
- L-Glutamate + Hexaglutamyl Folate (Dhf) + ATP → H+ + Heptaglutamyl Folate (Dhf) + ADP + Orthophosphate in the mitochondrion. Folylpolyglutamate synthetase (DHF), mitochondrial, encoded by Fpgs.
- H+ + NADPH + 7,8-Dihydrofolate → NADP+ + 5,6,7,8-Tetrahydrofolate in the mitochondrion. Dihydrofolate reductase  mitochondrial (EC 1.5.1.3), encoded by Dhfr.
- 4 L-Glutamate + ATP + 5,6,7,8-Tetrahydrofolate → H+ + 3 H2O + Pentaglutamyl Folate (Thf) + ADP + Orthophosphate in the mitochondrion. Folylpolyglutamate Synthetase, Mitochondrial, encoded by Fpgs.
- L-Glutamate + Pentaglutamyl Folate (Thf) + ATP → H+ + Hexaglutamyl Folate (Thf) + ADP + Orthophosphate in the mitochondrion. Folylpolyglutamate synthetase, mitochondrial, encoded by Fpgs.
- L-Glutamate + Hexaglutamyl Folate (Thf) + ATP → H+ + Heptaglutamyl Folate (Thf) + ADP + Orthophosphate in the mitochondrion. Folylpolyglutamate synthetase, mitochondrial, encoded by Fpgs.
- ATP + Formate + 5,6,7,8-Tetrahydrofolate → 10-Formyltetrahydrofolate + ADP + Orthophosphate in the mitochondrion. Formate tetrahydrofolate ligase  mitochondrial irreversible (EC 6.3.4.3), encoded by Mthfd1l or Mthfd1.
- 2 H+ + NADPH + 5,10-Methylenetetrahydrofolate → NADP+ + 5-Methyltetrahydrofolate in the cytoplasm. 5 10 methylenetetrahydrofolatereductase  NADPH (EC 1.5.1.20), encoded by Mthfr.
- 2 H+ + NADH + 5,10-Methylenetetrahydrofolate ⇌ NAD+ + 5-Methyltetrahydrofolate in the cytoplasm. 5,10-methylenetetrahydrofolate reductase (NADH) (EC 1.5.1.20), encoded by Mthfr.
- ATP + 5-Formyltetrahydrofolate → ADP + Orthophosphate + 5,10-Methenyltetrahydrofolate in the cytoplasm. 5 formethyltetrahydrofolate cyclo ligase (EC 6.3.3.2), encoded by Mthfs or Mthfsl.
- H2O + 5,10-Methenyltetrahydrofolate ⇌ 10-Formyltetrahydrofolate + H+ in the cytoplasm. Methenyltetrahydrofolate cyclohydrolase (EC 1.5.1.15, 3.5.4.9), encoded by Mthfd1 or Mthfd2l.
- 10-Formyltetrahydrofolate + H2O + NADP+ → H+ + NADPH + CO2 + 5,6,7,8-Tetrahydrofolate in the cytoplasm. 10-formyltetrahydrofolate:NADP+ oxidoreductase (EC 1.5.1.6), encoded by Aldh1l1 or Aldh1l2.
- 6 ATP + 6 L-Glutamate + 5,6,7,8-Tetrahydrofolate → 6 ADP + 6 H+ + 6 Orthophosphate + Heptaglutamyl Folate (Thf) in the cytoplasm. Folylpolyglutamyl Synthetase, encoded by Fpgs.
- 6 H2O + Heptaglutamyl Folate (Thf) → 6 L-Glutamate + 5,6,7,8-Tetrahydrofolate in the cytoplasm. Gamma-Glutamyl Hydrolase, encoded by Ggh.
- ATP + L-Glutamate + Pentaglutamyl Folate (Thf) → ADP + H+ + Orthophosphate + Hexaglutamyl Folate (Thf) in the cytoplasm. Folylpolyglutamate synthetase, encoded by Fpgs.
- ATP + L-Glutamate + Hexaglutamyl Folate (Thf) → ADP + H+ + Orthophosphate + Heptaglutamyl Folate (Thf) in the cytoplasm. Folylpolyglutamate synthetase, encoded by Fpgs.
- ATP + 4 L-Glutamate + 7,8-Dihydrofolate → 3 H2O + ADP + H+ + Orthophosphate + Pentaglutamyl Folate (Dhf) in the cytoplasm. Folylpolyglutamate Synthetase (Dhf), encoded by Fpgs.
- ATP + L-Glutamate + Pentaglutamyl Folate (Dhf) → ADP + H+ + Orthophosphate + Hexaglutamyl Folate (Dhf) in the cytoplasm. Folylpolyglutamate  synthetase (DHF), encoded by Fpgs.
- ATP + L-Glutamate + Hexaglutamyl Folate (Dhf) → ADP + H+ + Orthophosphate + Heptaglutamyl Folate (Dhf) in the cytoplasm. Folylpolyglutamate synthetase (DHF), encoded by Fpgs.
- 10-Formyltetrahydrofolate-[Glu](5) + ATP + L-Glutamate → 10-Formyltetrahydrofolate-[Glu](6) + ADP + H+ + Orthophosphate in the cytoplasm. Folylpolyglutamate synthetase (10fthf), encoded by Fpgs.
- 10-Formyltetrahydrofolate-[Glu](6) + ATP + L-Glutamate → 10-Formyltetrahydrofolate-[Glu](7) + ADP + H+ + Orthophosphate in the cytoplasm. Folylpolyglutamate synthetase (10fthf), encoded by Fpgs.
- 10-Formyltetrahydrofolate + ATP + 4 L-Glutamate → 10-Formyltetrahydrofolate-[Glu](5) + 3 H2O + ADP + H+ + Orthophosphate in the cytoplasm. Folylpolyglutamate Synthetase (10Fthf), encoded by Fpgs.
- ATP + 4 L-Glutamate + 5,6,7,8-Tetrahydrofolate → 3 H2O + ADP + H+ + Orthophosphate + Pentaglutamyl Folate (Thf) in the cytoplasm. Folylpolyglutamate Synthetase, encoded by Fpgs.
- L-Glutamate + 5-Formyltetrahydrofolate → 5,6,7,8-Tetrahydrofolate + N-Formimidoyl-L-Glutamate in the cytoplasm. 5-Formyltetrahydrofolate:L-Glutamate N-Formiminotransferase, encoded by Ftcd.
- H+ + NADPH + 7,8-Dihydrofolate ⇌ NADP+ + 5,6,7,8-Tetrahydrofolate in the cytoplasm. Dihydrofolate reductase (EC 1.5.1.3), encoded by Dhfr.
- ATP + Formate + 5,6,7,8-Tetrahydrofolate → 10-Formyltetrahydrofolate + ADP + Orthophosphate in the cytoplasm. Formate-tetrahydrofolate ligase (EC 6.3.4.3), encoded by Mthfd1.
- NADP+ + 5,10-Methylenetetrahydrofolate ⇌ NADPH + 5,10-Methenyltetrahydrofolate in the cytoplasm. Methylenetetrahydrofolate dehydrogenase (NADP) (EC 1.5.1.5), encoded by Mthfd1 or Mthfr.
- NAD+ + 5,10-Methylenetetrahydrofolate ⇌ NADH + 5,10-Methenyltetrahydrofolate in the cytoplasm. Methylenetetrahydrofolate dehydrogenase  NAD (EC 1.5.1.15), encoded by Mthfd2l or Mthfd2.
- NADPH + Folate → NADP+ + 7,8-Dihydrofolate in the cytoplasm. Folate reductase (EC 1.5.1.3), encoded by Dhfr.
- H+ + NADH + 7,8-Dihydrofolate → NAD+ + 5,6,7,8-Tetrahydrofolate in the cytoplasm. Dihydrofolate reductase (NAD+) (EC 1.5.1.3), encoded by Dhfr.
- NAD+ + 7,8-Dihydrofolate ⇌ NADH + Folate in the cytoplasm. Dihydrofolate:NAD+ oxidoreductase Folate biosynthesis EC:1.5.1.3, encoded by Dhfr.

Genes: Dhfr, Fpgs, Aldh1l1, Aldh1l2, Mthfd1l, Mthfd1, Ggh, Mthfd2, Amt, Mthfs, Mthfsl, Mthfr, Mthfd2l, Ftcd